Valine, leucine and isoleucine degradation - Listeria monocytogenes HCC23 (serotype 4a)
KEGG pathway lmh00280
Organism: Listeria monocytogenes HCC23 (serotype 4a) (Prokaryotes > Bacteria > Bacilli > Listeria)
Derived from the reference map by orthology, which does not show that the pathway is active here.
Class: Metabolism > Amino acid metabolism

Reactions:
L-Leucine <=> 4-Methyl-2-oxopentanoate. L-Leucine + 2-Oxoglutarate <=> 4-Methyl-2-oxopentanoate + L-Glutamate (R01090, EC 2.6.1.42). Catalysed by branched-chain amino acid aminotransferase: ilvE (LMHCC_1644).
4-Methyl-2-oxopentanoate + Thiamin diphosphate => 3-Methyl-1-hydroxybutyl-ThPP. 4-Methyl-2-oxopentanoate + Thiamin diphosphate <=> 3-Methyl-1-hydroxybutyl-ThPP + CO2 (R07601, EC 1.2.4.4). Catalysed by 2-oxoisovalerate dehydrogenase E1 component subunit alpha: LMHCC_1199; 2-oxoisovalerate dehydrogenase E1 component subunit beta: LMHCC_1198.
3-Methyl-1-hydroxybutyl-ThPP + Enzyme N6-(lipoyl)lysine <=> [Dihydrolipoyllysine-residue (2-methylpropanoyl)transferase] S-(3-methylbutanoyl)dihydrolipoyllysine + Thiamin diphosphate (R07602, EC 1.2.4.4). Catalysed by 2-oxoisovalerate dehydrogenase E1 component subunit alpha: LMHCC_1199; 2-oxoisovalerate dehydrogenase E1 component subunit beta: LMHCC_1198.
[Dihydrolipoyllysine-residue (2-methylpropanoyl)transferase] S-(3-methylbutanoyl)dihydrolipoyllysine => 3-Methylbutanoyl-CoA + Enzyme N6-(dihydrolipoyl)lysine. 3-Methylbutanoyl-CoA + Enzyme N6-(dihydrolipoyl)lysine <=> CoA + [Dihydrolipoyllysine-residue (2-methylpropanoyl)transferase] S-(3-methylbutanoyl)dihydrolipoyllysine (R04097, EC 2.3.1.168). Catalysed by 2-oxoisovalerate dehydrogenase E2 component (dihydrolipoyl transacylase): LMHCC_1197.
Enzyme N6-(dihydrolipoyl)lysine => Enzyme N6-(lipoyl)lysine. Enzyme N6-(dihydrolipoyl)lysine + NAD+ <=> Enzyme N6-(lipoyl)lysine + NADH + H+ (R07618, EC 1.8.1.4). Catalysed by dihydrolipoyl dehydrogenase: lpdA (LMHCC_1572), lpdA (LMHCC_1200).
3-Methyl-2-oxobutanoic acid + Thiamin diphosphate => 2-Methyl-1-hydroxypropyl-ThPP. 3-Methyl-2-oxobutanoic acid + Thiamin diphosphate <=> 2-Methyl-1-hydroxypropyl-ThPP + CO2 (R07599, EC 1.2.4.4). Catalysed by 2-oxoisovalerate dehydrogenase E1 component subunit alpha: LMHCC_1199; 2-oxoisovalerate dehydrogenase E1 component subunit beta: LMHCC_1198.
2-Methyl-1-hydroxypropyl-ThPP + Enzyme N6-(lipoyl)lysine <=> [Dihydrolipoyllysine-residue (2-methylpropanoyl)transferase] S-(2-methylpropanoyl)dihydrolipoyllysine + Thiamin diphosphate (R07600, EC 1.2.4.4). Catalysed by 2-oxoisovalerate dehydrogenase E1 component subunit alpha: LMHCC_1199; 2-oxoisovalerate dehydrogenase E1 component subunit beta: LMHCC_1198.
(S)-3-Methyl-2-oxopentanoic acid + Thiamin diphosphate => 2-Methyl-1-hydroxybutyl-ThPP. (S)-3-Methyl-2-oxopentanoic acid + Thiamin diphosphate <=> 2-Methyl-1-hydroxybutyl-ThPP + CO2 (R07603, EC 1.2.4.4). Catalysed by 2-oxoisovalerate dehydrogenase E1 component subunit alpha: LMHCC_1199; 2-oxoisovalerate dehydrogenase E1 component subunit beta: LMHCC_1198.
Enzyme N6-(lipoyl)lysine + 2-Methyl-1-hydroxybutyl-ThPP => [Dihydrolipoyllysine-residue (2-methylpropanoyl)transferase] S-(2-methylbutanoyl)dihydrolipoyllysine + Thiamin diphosphate. 2-Methyl-1-hydroxybutyl-ThPP + Enzyme N6-(lipoyl)lysine <=> [Dihydrolipoyllysine-residue (2-methylpropanoyl)transferase] S-(2-methylbutanoyl)dihydrolipoyllysine + Thiamin diphosphate (R07604, EC 1.2.4.4). Catalysed by 2-oxoisovalerate dehydrogenase E1 component subunit alpha: LMHCC_1199; 2-oxoisovalerate dehydrogenase E1 component subunit beta: LMHCC_1198.
[Dihydrolipoyllysine-residue (2-methylpropanoyl)transferase] S-(2-methylbutanoyl)dihydrolipoyllysine => (S)-2-Methylbutanoyl-CoA + Enzyme N6-(dihydrolipoyl)lysine. (S)-2-Methylbutanoyl-CoA + Enzyme N6-(dihydrolipoyl)lysine <=> CoA + [Dihydrolipoyllysine-residue (2-methylpropanoyl)transferase] S-(2-methylbutanoyl)dihydrolipoyllysine (R03174, EC 2.3.1.168). Catalysed by 2-oxoisovalerate dehydrogenase E2 component (dihydrolipoyl transacylase): LMHCC_1197.
Acetyl-CoA <=> Acetoacetyl-CoA. 2 Acetyl-CoA <=> CoA + Acetoacetyl-CoA (R00238, EC 2.3.1.9). Catalysed by acetyl-CoA C-acetyltransferase: LMHCC_1154.
Acetyl-CoA + Acetoacetyl-CoA => (S)-3-Hydroxy-3-methylglutaryl-CoA. (S)-3-Hydroxy-3-methylglutaryl-CoA + CoA <=> Acetyl-CoA + H2O + Acetoacetyl-CoA (R01978, EC 2.3.3.10). Catalysed by hydroxymethylglutaryl-CoA synthase: LMHCC_1153.
[Dihydrolipoyllysine-residue (2-methylpropanoyl)transferase] S-(2-methylpropanoyl)dihydrolipoyllysine => 2-Methylpropanoyl-CoA + Enzyme N6-(dihydrolipoyl)lysine. 2-Methylpropanoyl-CoA + Enzyme N6-(dihydrolipoyl)lysine <=> CoA + [Dihydrolipoyllysine-residue (2-methylpropanoyl)transferase] S-(2-methylpropanoyl)dihydrolipoyllysine (R02662, EC 2.3.1.168). Catalysed by 2-oxoisovalerate dehydrogenase E2 component (dihydrolipoyl transacylase): LMHCC_1197.
(S)-3-Hydroxyisobutyrate <=> (S)-Methylmalonate semialdehyde. (S)-3-Hydroxyisobutyrate + NAD+ <=> (S)-Methylmalonate semialdehyde + NADH + H+ (R05066, EC 1.1.1.31). Catalysed by 3-hydroxyisobutyrate dehydrogenase: LMHCC_1616.
L-Valine <=> 3-Methyl-2-oxobutanoic acid. L-Valine + 2-Oxoglutarate <=> 3-Methyl-2-oxobutanoic acid + L-Glutamate (R01214, EC 2.6.1.42). Catalysed by branched-chain amino acid aminotransferase: ilvE.
2-Methyl-3-oxopropanoate => Propanoyl-CoA. 2-Methyl-3-oxopropanoate + CoA + NAD+ <=> Propanoyl-CoA + CO2 + NADH + H+ (R00922, EC 1.2.1.27). Catalysed by malonate-semialdehyde dehydrogenase (acetylating) / methylmalonate-semialdehyde dehydrogenase: mmsA (LMHCC_2253).
L-Isoleucine <=> (S)-3-Methyl-2-oxopentanoic acid. L-Isoleucine + 2-Oxoglutarate <=> (S)-3-Methyl-2-oxopentanoic acid + L-Glutamate (R02199, EC 2.6.1.42). Catalysed by branched-chain amino acid aminotransferase: ilvE.
